One subsystem of Lactobacillus plantarum strain UBA4900 (Tjmoutinho/Lactobacillus), a genome-scale metabolic model of Lactiplantibacillus plantarum: 10 reactions and 16 genes.
The model file names no subsystems; reactions are grouped by the subsystem or pathway that their identifiers have in BiGG, VMH, KEGG or MetaCyc, so a group may be only a fragment of its pathway.

1. ATP:alpha-D-glucose-1-phosphate adenylyltransferase, EC 2.7.7.27
   ATP + Glucose-1-phosphate <=> PPi + ADPglucose  (cytosol)
   Genes: 1590_._592_._peg_._763 and 1590_._592_._peg_._764

2. alpha,alpha-Trehalose:orthophosphate beta-D-glucosyltransferase, EC 2.4.1.64
   Phosphate + TRHL <=> D-Glucose + beta-D-Glucose 1-phosphate  (cytosol)
   Genes: (1590_._592_._peg_._1031 or 1590_._592_._peg_._2301 or 1590_._592_._peg_._607) and 1590_._592_._peg_._2301

3. Maltose:phosphate 1-beta-D-glucosyltransferase, EC 2.4.1.8
   Phosphate + Maltose <=> D-Glucose + beta-D-Glucose 1-phosphate  (cytosol)
   Genes: (1590_._592_._peg_._1031 or 1590_._592_._peg_._2301 or 1590_._592_._peg_._607) and 1590_._592_._peg_._2301

4. alpha,alpha-Trehalose-6-phosphate phosphoglucohydrolase, EC 3.2.1.122, 3.2.1.93
   H2O + Trehalose 6-phosphate <=> D-Glucose + D-glucose-6-phosphate  (cytosol)
   Genes: 1590_._592_._peg_._1319 or 1590_._592_._peg_._2104

5. Maltodextrin glucosidase (maltotriose), EC 2.4.1.8, 3.2.1.20
   H2O + Amylotriose <=> D-Glucose + Maltose  (cytosol)
   Genes: 1590_._592_._peg_._2792 or 1590_._592_._peg_._2795 or 1590_._592_._peg_._615 or 1590_._592_._peg_._684

6. maltose glucohydrolase, EC 3.2.1.20
   H2O + Maltose => 2 D-Glucose  (cytosol)
   Genes: (1590_._592_._peg_._2792 or 1590_._592_._peg_._2795 or 1590_._592_._peg_._615 or 1590_._592_._peg_._684) or 1590_._592_._peg_._2298 or 1590_._592_._peg_._688

7. beta-D-Glucose 1-phosphate 1,6-phosphomutase, EC 5.4.2.6
   beta-D-Glucose 1-phosphate <=> beta-D-Glucose 6-phosphate  (cytosol)
   Genes: 1590_._592_._peg_._1618 or 1590_._592_._peg_._1618

8. cellobiose glucohydrolase, EC 3.2.1.21
   H2O + CELB => 2 beta-D-Glucose  (cytosol)
   Genes: 1590_._592_._peg_._686

9. 3-phospho-D-glyceroyl-phosphate:alpha-D-glucose-1-phosphate 6-phosphotransferase, EC 2.7.1.106
   H+ + Glucose-1-phosphate + 1,3-Bisphospho-D-glycerate <=> 3-Phosphoglycerate + alpha-D-glucose-1,6-biphosphate  (cytosol)
   Genes: 1590_._592_._peg_._2949

10. cellobiose glucohydrolase, EC 3.2.1.21, 3.2.1.74
   H2O + CELB => 2 D-Glucose  (cytosol)
   Genes: 1590_._592_._peg_._686

Subsystem: Starch and sucrose metabolism